S21_minglc_871_04-11-2021 (andreas-wagner-uzh/community-assembly-2022): Methane metabolism
Organism: an organism or community that the file does not name
8 reactions.
The model file names no subsystems; reactions are grouped by the subsystem or pathway that their identifiers have in BiGG, VMH, KEGG or MetaCyc, so a group may be only a fragment of its pathway.

reaction | equation | compartment | EC | gene rule | PMID
methanol:NAD+ oxidoreductase | NAD + meoh <=> NADH + Formaldehyde + H+ | cytosol | - | - | -
S-(hydroxymethyl)glutathione synthase | GSH + Formaldehyde <=> hmgth | cytosol | - | - | -
D-Xylulose-5-phosphate:formaldehyde glycolaldehydetransferase | Formaldehyde + D-Xylulose5-phosphate => Glyceraldehyde3-phosphate + dha | cytosol | - | - | -
D-Fructose-1,6-bisphosphate D-glyceraldehyde-3-phosphate-lyase | Glycerone-phosphate + Glyceraldehyde3-phosphate => D-fructose-1,6-bisphosphate | cytosol | - | - | -
rxn07849 | H2O + Formylmethanofuran => for + Methanofuran | cytosol | - | - | -
rxn07848 | NADP + 5,10-Methylenetetrahydromethanopterin => NADPH + 5,10-Methenyltetrahydromethanopterin | cytosol | - | - | -
5,10-Methenyltetrahydromethanopterin 10-hydrolase (decyclizing) | H2O + 5,10-Methenyltetrahydromethanopterin <=> H+ + 5-Formyl-H4MPT | cytosol | - | - | -
hydrogen:N5,N10-methenyltetraydromethanopterin oxidoreductase | H2 + 5,10-Methenyltetrahydromethanopterin <=> H+ + 5,10-Methylenetetrahydromethanopterin | cytosol | - | - | -